bin12.fa_assembly.RAST.mdl (vicru93/Community-scale-metabolic-modelling-in-AD): Reactions with no subsystem (part 1 of 2)
Organism: an organism or community that the file does not name
121 reactions and 346 genes.

1. FACOAL160(ISO), EC 6.2.1.3
   ATP + CoA + fa6 => PPi + AMP + fa6coa  (cytosol)
   Genes: bin12.fa_assembly.RAST.CDS.2060_mRNA and bin12.fa_assembly.RAST.CDS.891 and bin12.fa_assembly.RAST.CDS.891_mRNA and bin12.fa_assembly.RAST.CDS.2060 and bin12.fa_assembly.RAST.CDS.1048_mRNA and bin12.fa_assembly.RAST.CDS.1048
   MetaNetX MNXR134818

2. anteisopentadecanoyl-UDP-glucosyltransferase (monoglucosyl)
   UDP-glucose + 1,2-Dianteisopentadecanoyl-sn-glycerol <=> UDP + Monoglucosyl-1,2 dianteisopentadecanoylglycerol  (cytosol)
   Genes: bin12.fa_assembly.RAST.CDS.904
   MetaNetX MNXR136283

3. anteisopentadecanoyl-UDP-glucosyltransferase (diglucosyl)
   UDP-glucose + Monoglucosyl-1,2 dianteisopentadecanoylglycerol <=> UDP + Diglucosyl-1,2 dianteisopentadecanoylglycerol  (cytosol)
   Genes: bin12.fa_assembly.RAST.CDS.904
   MetaNetX MNXR136274

4. isohexadecanoyl-phosphatidate cytidylyltransferase, EC 2.7.7.41
   CTP + 1,2-diisohexadecanoyl-sn-glycerol 3-phosphate => PPi + H+ + CDP-1,2-diisohexadecanoylglycerol  (cytosol)
   Genes: bin12.fa_assembly.RAST.CDS.565 and bin12.fa_assembly.RAST.CDS.755_mRNA and bin12.fa_assembly.RAST.CDS.1576 and bin12.fa_assembly.RAST.CDS.755 and bin12.fa_assembly.RAST.CDS.565_mRNA and bin12.fa_assembly.RAST.CDS.1576_mRNA
   MetaNetX MNXR136221

5. isohexadecanoyl-CDPdiacylglycerol-serine O-phosphatidyltransferase, EC 2.7.8.8
   L-Serine + CDP-1,2-diisohexadecanoylglycerol => CMP + 2 H+ + Diisohexadecanoylphosphatidylserine  (cytosol)
   Genes: bin12.fa_assembly.RAST.CDS.3363 and bin12.fa_assembly.RAST.CDS.3363_mRNA
   MetaNetX MNXR136227

6. isohexadecanoyl-phosphatidylserine decarboxylase, EC 4.1.1.65
   2 H+ + Diisohexadecanoylphosphatidylserine => CO2 + Diisohexadecanoylphosphatidylethanolamine  (cytosol)
   Genes: bin12.fa_assembly.RAST.CDS.564 and bin12.fa_assembly.RAST.CDS.1575 and bin12.fa_assembly.RAST.CDS.1575_mRNA and bin12.fa_assembly.RAST.CDS.564_mRNA
   MetaNetX MNXR136233

7. isohexadecanoyl-CDPdiacylglycerol:sn-glycerol-3-phosphate 3-phosphatidyltransferase, EC 2.7.8.5
   Glycerol-3-phosphate + CDP-1,2-diisohexadecanoylglycerol <=> CMP + Diisohexadecanoylphosphatidylglycerophosphate  (cytosol)
   Genes: bin12.fa_assembly.RAST.CDS.3250 and bin12.fa_assembly.RAST.CDS.3250_mRNA
   MetaNetX MNXR136260

8. Gly-Phe aminopeptidase, EC 3.4.11.2
   H2O + Gly-Phe <=> Glycine + L-Phenylalanine  (cytosol)
   Genes: (bin12.fa_assembly.RAST.CDS.3072_mRNA and bin12.fa_assembly.RAST.CDS.3072) or (bin12.fa_assembly.RAST.CDS.1216 and bin12.fa_assembly.RAST.CDS.1216_mRNA)
   MetaNetX MNXR100357

9. aminopeptidase, EC 3.4.13.18
   H2O + L-alanylglycine <=> Glycine + L-Alanine  (cytosol)
   Genes: (bin12.fa_assembly.RAST.CDS.3072_mRNA and bin12.fa_assembly.RAST.CDS.3072) or (bin12.fa_assembly.RAST.CDS.1216 and bin12.fa_assembly.RAST.CDS.1216_mRNA)
   Rhea 36468; MetaNetX MNXR123346

10. Gly-Try aminopeptidase, EC 3.4.11.2
   H2O + Gly-Tyr <=> Glycine + L-Tyrosine  (cytosol)
   Genes: (bin12.fa_assembly.RAST.CDS.3072_mRNA and bin12.fa_assembly.RAST.CDS.3072) or (bin12.fa_assembly.RAST.CDS.1216 and bin12.fa_assembly.RAST.CDS.1216_mRNA)
   MetaNetX MNXR129847

11. aminopeptidase, EC 3.4.13.18
   H2O + Gly-Gln <=> Glycine + L-Glutamine  (cytosol)
   Genes: (bin12.fa_assembly.RAST.CDS.3072_mRNA and bin12.fa_assembly.RAST.CDS.3072) or (bin12.fa_assembly.RAST.CDS.1216 and bin12.fa_assembly.RAST.CDS.1216_mRNA)
   Rhea 37316; MetaNetX MNXR123351

12. Gly-Cys aminopeptidase, EC 3.4.11.2
   H2O + Gly-Cys <=> Glycine + L-Cysteine  (cytosol)
   Genes: (bin12.fa_assembly.RAST.CDS.3072_mRNA and bin12.fa_assembly.RAST.CDS.3072) or (bin12.fa_assembly.RAST.CDS.1216 and bin12.fa_assembly.RAST.CDS.1216_mRNA)
   MetaNetX MNXR137157

13. Protein synthesis (B. subtilis)
   0.388589 L-Glutamate + 27.685 H2O + 35.595 ATP + 0.904338 Glycine + 0.759012 L-Alanine + 0.506271 L-Lysine + 0.356206 L-Aspartate + 0.437557 L-Arginine + 0.388589 L-Glutamine + 0.318295 L-Serine + 0.226677 L-Methionine + 0.0837204 L-Tryptophan + 0.274066 L-Phenylalanine + 0.21404 L-Tyrosine + 0.135058 L-Cysteine + 0.665814 L-Leucine + 0.140587 L-Histidine + 0.326983 L-Proline + 0.356206 L-Asparagine + 0.624744 L-Valine + 0.374372 L-Threonine + 0.428869 L-Isoleucine => Protein + 35.595 ADP + 35.595 Phosphate + 35.595 H+  (cytosol)
   Genes: bin12.fa_assembly.RAST.CDS.2760 and bin12.fa_assembly.RAST.CDS.3074_mRNA and bin12.fa_assembly.RAST.CDS.1790 and bin12.fa_assembly.RAST.CDS.986_mRNA and bin12.fa_assembly.RAST.CDS.535_mRNA and bin12.fa_assembly.RAST.CDS.1718_mRNA and bin12.fa_assembly.RAST.CDS.1776_mRNA and bin12.fa_assembly.RAST.CDS.2379 and bin12.fa_assembly.RAST.CDS.32_mRNA and bin12.fa_assembly.RAST.CDS.3340_mRNA and bin12.fa_assembly.RAST.CDS.3163_mRNA and bin12.fa_assembly.RAST.CDS.3610 and bin12.fa_assembly.RAST.CDS.693 and bin12.fa_assembly.RAST.CDS.3226_mRNA and bin12.fa_assembly.RAST.CDS.3005 and bin12.fa_assembly.RAST.CDS.3456_mRNA and bin12.fa_assembly.RAST.CDS.2598 and bin12.fa_assembly.RAST.CDS.1778_mRNA and bin12.fa_assembly.RAST.CDS.3457 and bin12.fa_assembly.RAST.CDS.3140 and bin12.fa_assembly.RAST.CDS.809 and bin12.fa_assembly.RAST.CDS.1717 and bin12.fa_assembly.RAST.CDS.3069_mRNA and bin12.fa_assembly.RAST.CDS.393 and bin12.fa_assembly.RAST.CDS.1791 and bin12.fa_assembly.RAST.CDS.81 and bin12.fa_assembly.RAST.CDS.2666 and bin12.fa_assembly.RAST.CDS.2666_mRNA and bin12.fa_assembly.RAST.CDS.3163 and bin12.fa_assembly.RAST.CDS.1776 and bin12.fa_assembly.RAST.CDS.78_mRNA and bin12.fa_assembly.RAST.CDS.1789 and bin12.fa_assembly.RAST.CDS.1642_mRNA and bin12.fa_assembly.RAST.CDS.1783_mRNA and bin12.fa_assembly.RAST.CDS.259 and bin12.fa_assembly.RAST.CDS.3610_mRNA and bin12.fa_assembly.RAST.CDS.2380 and bin12.fa_assembly.RAST.CDS.1559_mRNA and bin12.fa_assembly.RAST.CDS.2595 and bin12.fa_assembly.RAST.CDS.390 and bin12.fa_assembly.RAST.CDS.32 and bin12.fa_assembly.RAST.CDS.2166 and bin12.fa_assembly.RAST.CDS.3152 and bin12.fa_assembly.RAST.CDS.2486 and bin12.fa_assembly.RAST.CDS.2661 and bin12.fa_assembly.RAST.CDS.3075 and bin12.fa_assembly.RAST.CDS.3456 and bin12.fa_assembly.RAST.CDS.896_mRNA and bin12.fa_assembly.RAST.CDS.1853_mRNA and bin12.fa_assembly.RAST.CDS.1789_mRNA and bin12.fa_assembly.RAST.CDS.895_mRNA and bin12.fa_assembly.RAST.CDS.1779 and bin12.fa_assembly.RAST.CDS.83_mRNA and bin12.fa_assembly.RAST.CDS.988 and bin12.fa_assembly.RAST.CDS.53_mRNA and bin12.fa_assembly.RAST.CDS.1279 and bin12.fa_assembly.RAST.CDS.1898_mRNA and bin12.fa_assembly.RAST.CDS.385_mRNA and bin12.fa_assembly.RAST.CDS.390_mRNA and bin12.fa_assembly.RAST.CDS.535 and bin12.fa_assembly.RAST.CDS.1781 and bin12.fa_assembly.RAST.CDS.1788 and bin12.fa_assembly.RAST.CDS.389_mRNA and bin12.fa_assembly.RAST.CDS.893 and bin12.fa_assembly.RAST.CDS.3226 and bin12.fa_assembly.RAST.CDS.389 and bin12.fa_assembly.RAST.CDS.385 and bin12.fa_assembly.RAST.CDS.3076 and bin12.fa_assembly.RAST.CDS.809_mRNA and bin12.fa_assembly.RAST.CDS.391_mRNA and bin12.fa_assembly.RAST.CDS.392_mRNA and bin12.fa_assembly.RAST.CDS.2485_mRNA and bin12.fa_assembly.RAST.CDS.2602 and bin12.fa_assembly.RAST.CDS.3006 and bin12.fa_assembly.RAST.CDS.2757_mRNA and bin12.fa_assembly.RAST.CDS.987 and bin12.fa_assembly.RAST.CDS.986 and bin12.fa_assembly.RAST.CDS.3075_mRNA and bin12.fa_assembly.RAST.CDS.3076_mRNA and bin12.fa_assembly.RAST.CDS.2593 and bin12.fa_assembly.RAST.CDS.2499 and bin12.fa_assembly.RAST.CDS.83 and bin12.fa_assembly.RAST.CDS.1718 and bin12.fa_assembly.RAST.CDS.2758 and bin12.fa_assembly.RAST.CDS.1788_mRNA and bin12.fa_assembly.RAST.CDS.2759 and bin12.fa_assembly.RAST.CDS.298_mRNA and bin12.fa_assembly.RAST.CDS.3070 and bin12.fa_assembly.RAST.CDS.1785 and bin12.fa_assembly.RAST.CDS.1777_mRNA and bin12.fa_assembly.RAST.CDS.2602_mRNA and bin12.fa_assembly.RAST.CDS.895 and bin12.fa_assembly.RAST.CDS.3006_mRNA and bin12.fa_assembly.RAST.CDS.82 and bin12.fa_assembly.RAST.CDS.3455_mRNA and bin12.fa_assembly.RAST.CDS.2088 and bin12.fa_assembly.RAST.CDS.393_mRNA and bin12.fa_assembly.RAST.CDS.896 and bin12.fa_assembly.RAST.CDS.3153 and bin12.fa_assembly.RAST.CDS.1719_mRNA and bin12.fa_assembly.RAST.CDS.2593_mRNA and bin12.fa_assembly.RAST.CDS.1785_mRNA and bin12.fa_assembly.RAST.CDS.2759_mRNA and bin12.fa_assembly.RAST.CDS.892 and bin12.fa_assembly.RAST.CDS.1791_mRNA and bin12.fa_assembly.RAST.CDS.1559 and bin12.fa_assembly.RAST.CDS.1719 and bin12.fa_assembly.RAST.CDS.3142 and bin12.fa_assembly.RAST.CDS.894_mRNA and bin12.fa_assembly.RAST.CDS.78 and bin12.fa_assembly.RAST.CDS.2599 and bin12.fa_assembly.RAST.CDS.1783 and bin12.fa_assembly.RAST.CDS.693_mRNA and bin12.fa_assembly.RAST.CDS.1779_mRNA and bin12.fa_assembly.RAST.CDS.3152_mRNA and bin12.fa_assembly.RAST.CDS.388 and bin12.fa_assembly.RAST.CDS.1782_mRNA and bin12.fa_assembly.RAST.CDS.82_mRNA and bin12.fa_assembly.RAST.CDS.2601_mRNA and bin12.fa_assembly.RAST.CDS.3151 and bin12.fa_assembly.RAST.CDS.2485 and bin12.fa_assembly.RAST.CDS.3074 and bin12.fa_assembly.RAST.CDS.3458_mRNA and bin12.fa_assembly.RAST.CDS.3005_mRNA and bin12.fa_assembly.RAST.CDS.2334_mRNA and bin12.fa_assembly.RAST.CDS.3069 and bin12.fa_assembly.RAST.CDS.894 and bin12.fa_assembly.RAST.CDS.1898 and bin12.fa_assembly.RAST.CDS.2598_mRNA and bin12.fa_assembly.RAST.CDS.892_mRNA and bin12.fa_assembly.RAST.CDS.2760_mRNA and bin12.fa_assembly.RAST.CDS.2334 and bin12.fa_assembly.RAST.CDS.1792_mRNA and bin12.fa_assembly.RAST.CDS.1782 and bin12.fa_assembly.RAST.CDS.2597 and bin12.fa_assembly.RAST.CDS.53 and bin12.fa_assembly.RAST.CDS.988_mRNA and bin12.fa_assembly.RAST.CDS.2592_mRNA and bin12.fa_assembly.RAST.CDS.2934_mRNA and bin12.fa_assembly.RAST.CDS.2483 and bin12.fa_assembly.RAST.CDS.2483_mRNA and bin12.fa_assembly.RAST.CDS.3150_mRNA and bin12.fa_assembly.RAST.CDS.2567_mRNA and bin12.fa_assembly.RAST.CDS.3153_mRNA and bin12.fa_assembly.RAST.CDS.2592 and bin12.fa_assembly.RAST.CDS.298 and bin12.fa_assembly.RAST.CDS.3154_mRNA and bin12.fa_assembly.RAST.CDS.3004_mRNA and bin12.fa_assembly.RAST.CDS.2787_mRNA and bin12.fa_assembly.RAST.CDS.2600_mRNA and bin12.fa_assembly.RAST.CDS.2597_mRNA and bin12.fa_assembly.RAST.CDS.2595_mRNA and bin12.fa_assembly.RAST.CDS.3187 and bin12.fa_assembly.RAST.CDS.2594 and bin12.fa_assembly.RAST.CDS.624 and bin12.fa_assembly.RAST.CDS.1787_mRNA and bin12.fa_assembly.RAST.CDS.2757 and bin12.fa_assembly.RAST.CDS.2499_mRNA and bin12.fa_assembly.RAST.CDS.1792 and bin12.fa_assembly.RAST.CDS.2601 and bin12.fa_assembly.RAST.CDS.3150 and bin12.fa_assembly.RAST.CDS.1777 and bin12.fa_assembly.RAST.CDS.1853 and bin12.fa_assembly.RAST.CDS.1098 and bin12.fa_assembly.RAST.CDS.2088_mRNA and bin12.fa_assembly.RAST.CDS.1786_mRNA and bin12.fa_assembly.RAST.CDS.2596_mRNA and bin12.fa_assembly.RAST.CDS.2379_mRNA and bin12.fa_assembly.RAST.CDS.3004 and bin12.fa_assembly.RAST.CDS.388_mRNA and bin12.fa_assembly.RAST.CDS.1786 and bin12.fa_assembly.RAST.CDS.1784 and bin12.fa_assembly.RAST.CDS.1643_mRNA and bin12.fa_assembly.RAST.CDS.1279_mRNA and bin12.fa_assembly.RAST.CDS.392 and bin12.fa_assembly.RAST.CDS.1780 and bin12.fa_assembly.RAST.CDS.1717_mRNA and bin12.fa_assembly.RAST.CDS.1098_mRNA and bin12.fa_assembly.RAST.CDS.3457_mRNA and bin12.fa_assembly.RAST.CDS.3154 and bin12.fa_assembly.RAST.CDS.1642 and bin12.fa_assembly.RAST.CDS.2380_mRNA and bin12.fa_assembly.RAST.CDS.1780_mRNA and bin12.fa_assembly.RAST.CDS.2934 and bin12.fa_assembly.RAST.CDS.2567 and bin12.fa_assembly.RAST.CDS.2594_mRNA and bin12.fa_assembly.RAST.CDS.2486_mRNA and bin12.fa_assembly.RAST.CDS.624_mRNA and bin12.fa_assembly.RAST.CDS.2787 and bin12.fa_assembly.RAST.CDS.1790_mRNA and bin12.fa_assembly.RAST.CDS.1787 and bin12.fa_assembly.RAST.CDS.3340 and bin12.fa_assembly.RAST.CDS.1643 and bin12.fa_assembly.RAST.CDS.2596 and bin12.fa_assembly.RAST.CDS.391 and bin12.fa_assembly.RAST.CDS.2758_mRNA and bin12.fa_assembly.RAST.CDS.2661_mRNA and bin12.fa_assembly.RAST.CDS.3187_mRNA and bin12.fa_assembly.RAST.CDS.387_mRNA and bin12.fa_assembly.RAST.CDS.1784_mRNA and bin12.fa_assembly.RAST.CDS.3151_mRNA and bin12.fa_assembly.RAST.CDS.1778 and bin12.fa_assembly.RAST.CDS.386 and bin12.fa_assembly.RAST.CDS.387 and bin12.fa_assembly.RAST.CDS.3455 and bin12.fa_assembly.RAST.CDS.386_mRNA and bin12.fa_assembly.RAST.CDS.3458 and bin12.fa_assembly.RAST.CDS.2600
   MetaNetX MNXR134852

14. GramNegativeBiomass
   0.0121667 DNA + 0.544167 Protein + 0.191167 mRNA + 0.00160004 CoA + 0.00160004 ACP + 0.00160004 NAD + 0.00160004 NADP + 0.00160004 K+ + 0.00160004 Mg + 0.00160004 fe3 + 0.00160004 Ca2+ + 0.00160004 Cl- + 0.00160004 Co2+ + 0.00160004 Cu2+ + 0.00160004 FAD + 0.00160004 Fe2+ + 0.00160004 Mn2+ + 0.00160004 Sulfate + 0.00160004 Zn2+ + 0.00160004 Pyridoxal phosphate + 0.00160004 Riboflavin + 0.00160004 S-Adenosyl-L-methionine + 0.00160004 10-Formyltetrahydrofolate + 0.00160004 Tetrahydrofolate + 0.00160004 5-Methyltetrahydrofolate + 0.00160004 GSH + 0.00160004 Heme + 0.00160004 Siroheme + 0.00160004 Spermidine + 0.00160004 Putrescine + 0.00160004 TPP + 0.00160004 Ubiquinone-8 + 0.00160004 2-Demethylmenaquinone 8 + 0.00160004 Menaquinone 8 + 0.00160004 Calomide + 0.0248035 Stearoylcardiolipin (B. subtilis) + 0.0248035 Phosphatidylglycerol dioctadecanoyl + 0.0248035 phosphatidylethanolamine dioctadecanoyl + 0.0320793 Lauroyl-KDO2-lipid IV(A) + 0.0320793 Bactoprenyl diphosphate + 0.0320793 Peptidoglycan polymer (n subunits) + 40 ATP + 40 H2O => 0.00160004 apo-ACP + 39.9984 Phosphate + 0.00160004 Dimethylbenzimidazole + 0.00160004 Cobinamide + 0.0320793 Peptidoglycan polymer (n-1 subunits) + 40 ADP + 40 H+ + Biomass  (cytosol)

15. Peptidoglycan subunit synthesis
   Undecaprenyl-diphospho-N-acetylmuramoyl--N-acetylglucosamine-L-ala-D-glu-meso-2-6-diaminopimeloyl-D-ala-D-ala + Peptidoglycan polymer (n-1 subunits) <=> Bactoprenyl diphosphate + Peptidoglycan polymer (n subunits)  (cytosol)
   Genes: bin12.fa_assembly.RAST.CDS.1208
   MetaNetX MNXR136199

16. Gly-Leu aminopeptidase, EC 3.4.11.2
   H2O + Gly-Leu <=> Glycine + L-Leucine  (cytosol)
   Genes: (bin12.fa_assembly.RAST.CDS.3072_mRNA and bin12.fa_assembly.RAST.CDS.3072) or (bin12.fa_assembly.RAST.CDS.1216 and bin12.fa_assembly.RAST.CDS.1216_mRNA)
   MetaNetX MNXR100349

17. aminopeptidase, EC 3.4.13.18
   H2O + Gly-Met <=> Glycine + L-Methionine  (cytosol)
   Genes: (bin12.fa_assembly.RAST.CDS.3072_mRNA and bin12.fa_assembly.RAST.CDS.3072) or (bin12.fa_assembly.RAST.CDS.1216 and bin12.fa_assembly.RAST.CDS.1216_mRNA)
   Rhea 37324; MetaNetX MNXR123343

18. methionyl aminopeptidase
   H2O + gly-asn-L <=> Glycine + L-Asparagine  (cytosol)
   Genes: (bin12.fa_assembly.RAST.CDS.3072_mRNA and bin12.fa_assembly.RAST.CDS.3072) or (bin12.fa_assembly.RAST.CDS.1216 and bin12.fa_assembly.RAST.CDS.1216_mRNA)
   MetaNetX MNXR137145

19. methionyl aminopeptidase
   H2O + H+ + met-L-ala-L <=> L-Alanine + L-Methionine  (cytosol)
   Genes: (bin12.fa_assembly.RAST.CDS.3072_mRNA and bin12.fa_assembly.RAST.CDS.3072) or (bin12.fa_assembly.RAST.CDS.1216 and bin12.fa_assembly.RAST.CDS.1216_mRNA)
   MetaNetX MNXR137141

20. methionyl aminopeptidase
   H2O + ala-L-Thr-L <=> L-Alanine + L-Threonine  (cytosol)
   Genes: (bin12.fa_assembly.RAST.CDS.3072_mRNA and bin12.fa_assembly.RAST.CDS.3072) or (bin12.fa_assembly.RAST.CDS.1216 and bin12.fa_assembly.RAST.CDS.1216_mRNA)
   MetaNetX MNXR137144

21. aminopeptidase, EC 3.4.13.18
   H2O + Ala-Gln <=> L-Alanine + L-Glutamine  (cytosol)
   Genes: bin12.fa_assembly.RAST.CDS.1216 and bin12.fa_assembly.RAST.CDS.1216_mRNA
   Rhea 37276; MetaNetX MNXR123345

22. methionyl aminopeptidase
   H2O + ala-L-glu-L <=> L-Glutamate + L-Alanine  (cytosol)
   Genes: (bin12.fa_assembly.RAST.CDS.3072_mRNA and bin12.fa_assembly.RAST.CDS.3072) or (bin12.fa_assembly.RAST.CDS.1216 and bin12.fa_assembly.RAST.CDS.1216_mRNA)
   MetaNetX MNXR137143

23. 10-Formyltetrahydrofolate:L-glutamate ligase (ADP-forming), EC 6.3.2.17, 6.3.2.12
   ATP + L-Glutamate + 10-Formyltetrahydrofolate => ADP + Phosphate + H+ + 10-Formyl-THF-L-glutamate  (cytosol)
   Genes: bin12.fa_assembly.RAST.CDS.2097 and bin12.fa_assembly.RAST.CDS.2559
   KEGG R01654; MetaNetX MNXR139056, MNXR141897

24. aminopeptidase, EC 3.4.13.18
   H2O + ala-L-asp-L <=> L-Alanine + L-Aspartate  (cytosol)
   Genes: (bin12.fa_assembly.RAST.CDS.3072_mRNA and bin12.fa_assembly.RAST.CDS.3072) or (bin12.fa_assembly.RAST.CDS.1216 and bin12.fa_assembly.RAST.CDS.1216_mRNA)
   Rhea 37268; MetaNetX MNXR123344

25. aminopeptidase, EC 3.4.13.18
   H2O + Ala-His <=> L-Alanine + L-Histidine  (cytosol)
   Genes: (bin12.fa_assembly.RAST.CDS.3072_mRNA and bin12.fa_assembly.RAST.CDS.3072) or (bin12.fa_assembly.RAST.CDS.1216 and bin12.fa_assembly.RAST.CDS.1216_mRNA)
   Rhea 37284; MetaNetX MNXR123347, MNXR142490

26. 6-methyl-trans-oct-2-enoyl-ACP:NAD+ oxidoreductase (A-specific), EC 1.3.1.0
   NADH + H+ + 6-methyl-trans-oct-2-enoyl-ACP => NAD + 6-methyl-octanoyl-ACP  (cytosol)
   Genes: bin12.fa_assembly.RAST.CDS.1091_mRNA and bin12.fa_assembly.RAST.CDS.1091
   MetaNetX MNXR134931

27. 5-methyl-3-hydroxy-hexanoyl-ACP hydro-lyase, EC 4.2.1.0
   5-methyl-3-hydroxy-hexanoyl-ACP <=> H2O + 5-methyl-trans-hex-2-enoyl-ACP  (cytosol)
   Genes: bin12.fa_assembly.RAST.CDS.242 and bin12.fa_assembly.RAST.CDS.242_mRNA
   MetaNetX MNXR134883

28. 5-methyl-trans-hex-2-enoyl-ACP:NAD+ oxidoreductase (A-specific), EC 1.3.1.0
   NADH + H+ + 5-methyl-trans-hex-2-enoyl-ACP => NAD + 5-methyl-hexanoyl-ACP  (cytosol)
   Genes: bin12.fa_assembly.RAST.CDS.1091_mRNA and bin12.fa_assembly.RAST.CDS.1091
   MetaNetX MNXR134936

29. 7-methyl-3-hydroxy-octanoyl-ACP hydro-lyase, EC 4.2.1.0
   7-methyl-3-hydroxy-octanoyl-ACP <=> H2O + 7-methyl-trans-oct-2-enoyl-ACP  (cytosol)
   Genes: bin12.fa_assembly.RAST.CDS.242 and bin12.fa_assembly.RAST.CDS.242_mRNA
   MetaNetX MNXR134887

30. 7-methyl-trans-oct-2-enoyl-ACP:NAD+ oxidoreductase (A-specific), EC 1.3.1.0
   NADH + H+ + 7-methyl-trans-oct-2-enoyl-ACP => NAD + 7-methyl-octanoyl-ACP  (cytosol)
   Genes: bin12.fa_assembly.RAST.CDS.1091_mRNA and bin12.fa_assembly.RAST.CDS.1091
   MetaNetX MNXR134937

31. 12-methyl-trans-tetra-dec-2-enoyl-ACP:NAD+ oxidoreductase (A-specific), EC 1.3.1.0
   NADH + H+ + 12-methyl-trans-tetra-dec-2-enoyl-ACP => NAD + 12-methyl-tetra-decanoyl-ACP  (cytosol)
   Genes: bin12.fa_assembly.RAST.CDS.1091_mRNA and bin12.fa_assembly.RAST.CDS.1091
   MetaNetX MNXR134934

32. anteisoheptadecanoyl-UDP-glucosyltransferase (monoglucosyl)
   UDP-glucose + 1,2-Dianteisoheptadecanoyl-sn-glycerol <=> UDP + Monoglucosyl-1,2 dianteisoheptadecanoylglycerol  (cytosol)
   Genes: bin12.fa_assembly.RAST.CDS.904
   MetaNetX MNXR136280

33. anteisoheptadecanoyl-UDP-glucosyltransferase (diglucosyl)
   UDP-glucose + Monoglucosyl-1,2 dianteisoheptadecanoylglycerol <=> UDP + Diglucosyl-1,2 dianteisoheptadecanoylglycerol  (cytosol)
   Genes: bin12.fa_assembly.RAST.CDS.904
   MetaNetX MNXR136271

34. NAD kinase (dTTP), EC 2.7.1.23
   NAD + TTP => NADP + H+ + dTDP  (cytosol)
   Genes: bin12.fa_assembly.RAST.CDS.205 and bin12.fa_assembly.RAST.CDS.205_mRNA
   MetaNetX MNXR142368

35. palmitoyl-lipoteichoic acid synthesis (n=24), linked, N-acetylglucosamine substituted, EC 2.7.8.-
   24 UDP-N-acetylglucosamine + Palmitoyllipoteichoic acid (n=24), linked, unsubstituted <=> 24 UDP + Palmitoyllipoteichoic acid (n=24), linked, N-acetyl-D-glucosamine  (cytosol)
   Genes: bin12.fa_assembly.RAST.CDS.1703 and bin12.fa_assembly.RAST.CDS.1703_mRNA
   MetaNetX MNXR136303

36. methionyl aminopeptidase
   H2O + gly-pro-L => Glycine + L-Proline  (cytosol)
   Genes: (bin12.fa_assembly.RAST.CDS.3072_mRNA and bin12.fa_assembly.RAST.CDS.3072) or (bin12.fa_assembly.RAST.CDS.1216 and bin12.fa_assembly.RAST.CDS.1216_mRNA)
   MetaNetX MNXR137142

37. FACOAL150(anteiso), EC 6.2.1.3
   ATP + CoA + fa4 => PPi + AMP + fa4coa  (cytosol)
   Genes: bin12.fa_assembly.RAST.CDS.2060_mRNA and bin12.fa_assembly.RAST.CDS.891 and bin12.fa_assembly.RAST.CDS.891_mRNA and bin12.fa_assembly.RAST.CDS.2060 and bin12.fa_assembly.RAST.CDS.1048_mRNA and bin12.fa_assembly.RAST.CDS.1048
   MetaNetX MNXR134816

38. isotetradecanoyl-phosphatidate cytidylyltransferase, EC 2.7.7.41
   CTP + 1,2-diisotetradecanoyl-sn-glycerol 3-phosphate => PPi + H+ + CDP-1,2-diisotetradecanoylglycerol  (cytosol)
   Genes: bin12.fa_assembly.RAST.CDS.565 and bin12.fa_assembly.RAST.CDS.755_mRNA and bin12.fa_assembly.RAST.CDS.1576 and bin12.fa_assembly.RAST.CDS.755 and bin12.fa_assembly.RAST.CDS.565_mRNA and bin12.fa_assembly.RAST.CDS.1576_mRNA
   MetaNetX MNXR136218

39. isotetradecanoyl-CDPdiacylglycerol-serine O-phosphatidyltransferase, EC 2.7.8.8
   L-Serine + CDP-1,2-diisotetradecanoylglycerol => CMP + 2 H+ + Diisotetradecanoylphosphatidylserine  (cytosol)
   Genes: bin12.fa_assembly.RAST.CDS.3363 and bin12.fa_assembly.RAST.CDS.3363_mRNA
   MetaNetX MNXR136224

40. isotetradecanoyl-phosphatidylserine decarboxylase, EC 4.1.1.65
   2 H+ + Diisotetradecanoylphosphatidylserine => CO2 + Diisotetradecanoylphosphatidylethanolamine  (cytosol)
   Genes: bin12.fa_assembly.RAST.CDS.564 and bin12.fa_assembly.RAST.CDS.1575 and bin12.fa_assembly.RAST.CDS.1575_mRNA and bin12.fa_assembly.RAST.CDS.564_mRNA
   MetaNetX MNXR136230

41. isotetradecanoyl-CDPdiacylglycerol:sn-glycerol-3-phosphate 3-phosphatidyltransferase, EC 2.7.8.5
   Glycerol-3-phosphate + CDP-1,2-diisotetradecanoylglycerol <=> CMP + Diisotetradecanoylphosphatidylglycerophosphate  (cytosol)
   Genes: bin12.fa_assembly.RAST.CDS.3250 and bin12.fa_assembly.RAST.CDS.3250_mRNA
   MetaNetX MNXR136257

42. anteisopentadecanoyl-lipoteichoic acid synthesis (n=24), linked, N-acetylglucosamine substituted, EC 2.7.8.-
   24 UDP-N-acetylglucosamine + Anteisopentadecanoyllipoteichoic acid (n=24), linked, unsubstituted <=> 24 UDP + Anteisopentadecanoyllipoteichoic acid (n=24), linked, N-acetyl-D-glucosamine  (cytosol)
   Genes: bin12.fa_assembly.RAST.CDS.1703 and bin12.fa_assembly.RAST.CDS.1703_mRNA
   MetaNetX MNXR136310

43. 8-methyl-trans-dec-2-enoyl-ACP:NAD+ oxidoreductase (A-specific), EC 1.3.1.0
   NADH + H+ + 8-methyl-trans-dec-2-enoyl-ACP => NAD + 8-methyl-decanoyl-ACP  (cytosol)
   Genes: bin12.fa_assembly.RAST.CDS.1091_mRNA and bin12.fa_assembly.RAST.CDS.1091
   MetaNetX MNXR134932

44. 14-methyl-trans-pentadec-2-enoyl-ACP:NAD+ oxidoreductase (A-specific), EC 1.3.1.0
   NADH + H+ + 14-methyl-trans-pentadec-2-enoyl-ACP => NAD + 14-methyl-pentadecanoyl-ACP  (cytosol)
   Genes: bin12.fa_assembly.RAST.CDS.1091_mRNA and bin12.fa_assembly.RAST.CDS.1091
   MetaNetX MNXR134947

45. 13-methyl-trans-tetra-dec-2-enoyl-ACP:NAD+ oxidoreductase (A-specific), EC 1.3.1.0
   NADH + H+ + 13-methyl-trans-tetra-dec-2-enoyl-ACP => NAD + 13-methyl-tetra-decanoyl-ACP  (cytosol)
   Genes: bin12.fa_assembly.RAST.CDS.1091_mRNA and bin12.fa_assembly.RAST.CDS.1091
   MetaNetX MNXR134940

46. Acetyl-CoA:carbon-dioxide ligase (ADP-forming), EC 6.4.1.2
   Acetyl-CoA + Carboxybiotin-carboxyl-carrier protein => Malonyl-CoA + Holo-[carboxylase]  (cytosol)
   Genes: bin12.fa_assembly.RAST.CDS.3332 and bin12.fa_assembly.RAST.CDS.3331 and bin12.fa_assembly.RAST.CDS.3332_mRNA and bin12.fa_assembly.RAST.CDS.3331_mRNA
   Rhea 54731; KEGG R04386; MetaNetX MNXR95220

47. 10-methyl-trans-undec-2-enoyl-ACP:NAD+ oxidoreductase (A-specific), EC 1.3.1.0
   NADH + H+ + 10-methyl-trans-undec-2-enoyl-ACP => NAD + 10-methyl-undecanoyl-ACP  (cytosol)
   Genes: bin12.fa_assembly.RAST.CDS.1091_mRNA and bin12.fa_assembly.RAST.CDS.1091
   MetaNetX MNXR134945

48. 6-methyl-trans-hept-2-enoyl-ACP:NAD+ oxidoreductase (A-specific), EC 1.3.1.0
   NADH + H+ + 6-methyl-trans-hept-2-enoyl-ACP => NAD + 6-methyl-heptanoyl-ACP  (cytosol)
   Genes: bin12.fa_assembly.RAST.CDS.1091_mRNA and bin12.fa_assembly.RAST.CDS.1091
   MetaNetX MNXR134943

49. 11-methyl-3-hydroxy-dodecanoyl-ACP hydro-lyase, EC 4.2.1.0
   11-methyl-3-hydroxy-dodecanoyl-ACP <=> H2O + 11-methyl-trans-dodec-2-enoyl-ACP  (cytosol)
   Genes: bin12.fa_assembly.RAST.CDS.242 and bin12.fa_assembly.RAST.CDS.242_mRNA
   MetaNetX MNXR134895